One subsystem of Path2Models BMID000000141777, a genome-scale metabolic model of Rhizobium sp. (strain NGR234): 26 reactions and 58 genes.
The model assigns no subsystems; reactions are grouped by the KEGG pathway of their KEGG reaction, so a group may be only a fragment of its pathway. Arrows are two-way because the pipeline did not curate directions.

reaction | equation | compartment | EC | gene rule | PMID
oxalosuccinate carboxy-lyase (2-oxoglutarate-forming) | H(+) + oxalatosuccinate(3-) <=> CO(2) + 2-oxoglutarate | intracellular | 1.1.1.41, 1.1.1.42, 4.1.1.- | NGR_c16430 or MetaCyc_GBYN_1640_MONOMER | -
R00621 | 2 H(+) + 2-oxoglutarate + Thiamine diphosphate <=> CO(2) + 3-Carboxy-1-hydroxypropyl-ThPP | intracellular | 1.2.4.2 | NGR_c31270 or NGR_b11440 or NGR_c12880 or NGR_c29920 or NGR_c31220 or NGR_c31260 | -
R03316 | [Dihydrolipoyllysine-residue succinyltransferase] S-succinyldihydrolipoyllysine + Thiamine diphosphate <=> 3-Carboxy-1-hydroxypropyl-ThPP + Enzyme N6-(lipoyl)lysine | intracellular | 1.2.4.2 | NGR_c31270 or NGR_b11440 or NGR_c12880 or NGR_c29920 or NGR_c31220 or NGR_c31260 | -
R03270 | H(+) + [Dihydrolipoyllysine-residue acetyltransferase] S-acetyldihydrolipoyllysine + Thiamine diphosphate <=> 2-Hydroxyethyl-ThPP + Enzyme N6-(lipoyl)lysine | intracellular | 1.2.4.1 | NGR_b19390 or NGR_b19400 or NGR_b19720 or NGR_b19730 or NGR_b19890 or NGR_c12820 or NGR_c12830 or NGR_b19710 or NGR_b19880 or NGR_c12850 or NGR_c12880 or NGR_c29920 or NGR_c31220 | -
pyruvate:thiamin diphosphate acetaldehydetransferase (decarboxylating) | H(+) + H(+) + pyruvate + Thiamine diphosphate <=> CO(2) + 2-Hydroxyethyl-ThPP | intracellular | 1.2.4.1, 2.2.1.6, 4.1.1.1 | NGR_b19390 or NGR_b19400 or NGR_b19720 or NGR_b19730 or NGR_b19890 or NGR_c12820 or NGR_c12830 or NGR_b03050 or NGR_b10620 or NGR_b16080 or NGR_c01990 or NGR_c20160 or NGR_c20170 or NGR_c21360 or NGR_b19710 or NGR_b19880 or NGR_c12850 or NGR_c12880 or NGR_c29920 or NGR_c31220 or MetaCyc_GBYN_1280_MONOMER or MetaCyc_GBYN_1281_MONOMER | -
ATP:oxaloacetate carboxy-lyase (transphosphorylating;phosphoenolpyruvate-forming) | CO(2) + ADP + phosphoenolpyruvate <=> ATP + oxaloacetate | intracellular | 4.1.1.49 | NGR_c33940 or MetaCyc_GBYN_3378_MONOMER | -
acetyl-CoA:oxaloacetate C-acetyltransferase (thioester-hydrolysing) | H2O + acetyl-CoA(4-) + oxaloacetate <=> H(+) + CoA + citrate | intracellular | 2.3.3.1, 2.3.3.3, 4.1.3.7 | NGR_b20930 or NGR_c13470 or NGR_c26230 or NGR_c31550 or MetaCyc_GBYN_5784_MONOMER or MetaCyc_GBYN_1345_MONOMER | -
citrate hydro-lyase (cis-aconitate-forming) | H2O + cis-aconitate(3-) <=> citrate | intracellular | 4.2.1.3, 4.2.1.4 | NGR_b07740 or NGR_c32380 or MetaCyc_GBYN_3225_MONOMER or MetaCyc_GBYN_4468_MONOMER | -
acetyl-CoA:oxaloacetate C-acetyltransferase [(pro-S)-carboxymethyl-forming, ADP-phosphorylating] | CoA + citrate + ATP <=> acetyl-CoA(4-) + oxaloacetate + ADP + phosphate | intracellular | 2.3.3.8, 4.1.3.6 | NGR_b20930 or NGR_c13470 or NGR_c26230 or NGR_c31550 | -
acetyl-CoA:enzyme N6-(dihydrolipoyl)lysine S-acetyltransferase | dihydrolipoylprotein + acetyl-CoA(4-) <=> CoA + [Dihydrolipoyllysine-residue acetyltransferase] S-acetyldihydrolipoyllysine | intracellular | 2.3.1.12 | NGR_b19710 or NGR_b19880 or NGR_c12850 or NGR_b19390 or NGR_b19400 or NGR_b19720 or NGR_b19730 or NGR_b19890 or NGR_c12820 or NGR_c12830 or NGR_c12880 or NGR_c29920 or NGR_c31220 | -
pyruvate:ferredoxin 2-oxidoreductase (CoA-acetylating) | H(+) + CO(2) + reduced ferredoxin + acetyl-CoA(4-) <=> CoA + oxidized ferredoxin + pyruvate | intracellular | 1.2.7.-, 1.2.7.1 | NGR_b19390 or NGR_b19400 or NGR_b19710 or NGR_b19720 or NGR_b19730 or NGR_b19880 or NGR_b19890 or NGR_c12820 or NGR_c12830 or NGR_c12850 or NGR_c12880 or NGR_c29920 or NGR_c31220 | -
2-oxoglutarate:ferredoxin oxidoreductase (decarboxylating) | 2 H(+) + CO(2) + 2 reduced ferredoxin + succinyl-CoA(5-) <=> CoA + 2 oxidized ferredoxin + 2-oxoglutarate | intracellular | 1.2.7.3 | NGR_b11440 or NGR_c12880 or NGR_c29920 or NGR_c31220 or NGR_c31260 or NGR_c31270 | -
Isocitrate:NAD+ oxidoreductase (decarboxylating) | NAD(+) + isocitrate(3-) <=> NADH(2-) + CO(2) + 2-oxoglutarate | intracellular | 1.1.1.286, 1.1.1.41 | NGR_c16430 | -
GTP:oxaloacetate carboxy-lyase (adding GTP;phosphoenolpyruvate-forming) | H(+) + oxaloacetate + GTP <=> CO(2) + GDP(2-) + phosphoenolpyruvate | intracellular | 4.1.1.32 | NGR_c33940 | -
ITP:oxaloacetate carboxy-lyase (adding ITP; phosphoenolpyruvate-forming) | H(+) + CO(2) + phosphoenolpyruvate + IDP <=> ITP(3-) + oxaloacetate | intracellular | 4.1.1.32, 4.1.1.49 | NGR_c33940 | -
Succinate:CoA ligase (IDP-forming) | H(+) + phosphate + IDP + succinyl-CoA(5-) <=> CoA + succinate(2-) + ITP(3-) | intracellular | 6.2.1.4 | NGR_c31280 or NGR_c31290 | -
Succinate:CoA ligase (ADP-forming) | ADP + phosphate + succinyl-CoA(5-) <=> CoA + succinate(2-) + ATP | intracellular | 6.2.1.4, 6.2.1.5 | NGR_c31280 or NGR_c31290 | -
Succinate:CoA ligase (GDP-forming) | H(+) + CoA + succinate(2-) + GTP <=> GDP(2-) + phosphate + succinyl-CoA(5-) | intracellular | 6.2.1.4 | NGR_c31280 or NGR_c31290 | -
succinyl-CoA:enzyme N6-(dihydrolipoyl)lysine S-succinyltransferase | dihydrolipoylprotein + succinyl-CoA(5-) <=> CoA + [Dihydrolipoyllysine-residue succinyltransferase] S-succinyldihydrolipoyllysine | intracellular | 2.3.1.61 | NGR_b11440 or NGR_c31260 or NGR_c12880 or NGR_c29920 or NGR_c31220 or NGR_c31270 | -
Succinate:ubiquinone oxidoreductase | succinate(2-) + Ubiquinone <=> Ubiquinol + fumarate(2-) | intracellular | 1.3.5.1 | NGR_c31340 or NGR_c31350 or NGR_c31360 or NGR_c31370 | -
(S)-malate hydro-lyase (fumarate-forming) | H2O + fumarate(2-) <=> (S)-malate | intracellular | 4.2.1.2 | NGR_b02130 or NGR_c17050 or MetaCyc_GBYN_1701_MONOMER or MetaCyc_GBYN_3911_MONOMER | -
(S)-malate:NAD+ oxidoreductase | H(+) + NADH(2-) + oxaloacetate <=> NAD(+) + (S)-malate | intracellular | 1.1.1.299, 1.1.1.37, 1.1.1.38 | NGR_c31300 or MetaCyc_GBYN_2581_MONOMER or MetaCyc_GBYN_3118_MONOMER | -
enzyme N6-(dihydrolipoyl)lysine:NAD+ oxidoreductase | H(+) + NADH(2-) + Enzyme N6-(lipoyl)lysine <=> dihydrolipoylprotein + NAD(+) | intracellular | 1.8.1.4 | NGR_c12880 or NGR_c29920 or NGR_c31220 or NGR_b11440 or NGR_c31260 or NGR_c31270 or NGR_b11450 or NGR_c29890 or NGR_c29900 or NGR_c29910 or NGR_b19390 or NGR_b19400 or NGR_b19710 or NGR_b19720 or NGR_b19730 or NGR_b19880 or NGR_b19890 or NGR_c12820 or NGR_c12830 or NGR_c12850 | -
Pyruvate:carbon-dioxide ligase (ADP-forming) | pyruvate + ATP + bicarbonate <=> H(+) + oxaloacetate + ADP + phosphate | intracellular | 6.4.1.1 | NGR_c32860 or MetaCyc_GBYN_3270_MONOMER | -
Isocitrate:NADP+ oxidoreductase | H(+) + oxalatosuccinate(3-) + NADPH <=> NADP(+) + isocitrate(3-) | intracellular | 1.1.1.42 | NGR_c16430 | -
isocitrate hydro-lyase (cis-aconitate-forming) | H2O + cis-aconitate(3-) <=> isocitrate(3-) | intracellular | 4.2.1.3 | NGR_b07740 or NGR_c32380 | -

Genes: NGR_b19390, NGR_b19400, NGR_b19720, NGR_b19730, NGR_b19890, NGR_c12820, NGR_c12830, NGR_b03050, NGR_b10620, NGR_b16080, NGR_c01990, NGR_c20160, NGR_c20170, NGR_c21360, NGR_b19710, NGR_b19880, NGR_c12850, NGR_c12880, NGR_c29920, NGR_c31220, MetaCyc_GBYN_1280_MONOMER, MetaCyc_GBYN_1281_MONOMER, NGR_b11440, NGR_c31260, NGR_c31270, NGR_b11450, NGR_c29890, NGR_c29900, NGR_c29910, NGR_c33940, MetaCyc_GBYN_3378_MONOMER, NGR_c31280, NGR_c31290, NGR_c16430, MetaCyc_GBYN_1640_MONOMER, NGR_b02130, NGR_c17050, MetaCyc_GBYN_1701_MONOMER, MetaCyc_GBYN_3911_MONOMER, NGR_b07740, NGR_c32380, MetaCyc_GBYN_3225_MONOMER, MetaCyc_GBYN_4468_MONOMER, NGR_b20930, NGR_c13470, NGR_c26230, NGR_c31550, MetaCyc_GBYN_5784_MONOMER, MetaCyc_GBYN_1345_MONOMER, NGR_c31300, MetaCyc_GBYN_2581_MONOMER, MetaCyc_GBYN_3118_MONOMER, NGR_c32860, MetaCyc_GBYN_3270_MONOMER, NGR_c31340, NGR_c31350, NGR_c31360, NGR_c31370

Subsystem: Citrate cycle (TCA cycle)